Cardiolipin Biosynthesis CL(20:5(5Z,8Z,11Z,14Z,17Z)/14:0/20:3(11Z,14Z,17Z)/18:2(9Z,12Z)) (SMP0308161)

Organism: Mus musculus
Category: Metabolite Pathway / Metabolic

Summary
Cardiolipin (CL) is an important component of the inner mitochondrial membrane where it constitutes about 20% of the total lipid composition. It is essential for the optimal function of numerous enzymes that are involved in mitochondrial energy metabolism (Wikipedia). Cardiolipin biosynthesis occurs mainly in the mitochondria, but there also exists an alternative synthesis route for CDP-diacylglycerol that takes place in the endoplasmic reticulum. This second route may supplement this pathway. All membrane-localized enzymes are coloured dark green in the image. First, dihydroxyacetone phosphate (or glycerone phosphate) from glycolysis is used by the cytosolic enzyme glycerol-3-phosphate dehydrogenase [NAD(+)] to synthesize sn-glycerol 3-phosphate. Second, the mitochondrial outer membrane enzyme glycerol-3-phosphate acyltransferase esterifies an acyl-group to the sn-1 position of sn-glycerol 3-phosphate to form 1-acyl-sn-glycerol 3-phosphate (lysophosphatidic acid or LPA). Third, the enzyme 1-acyl-sn-glycerol-3-phosphate acyltransferase converts LPA into phosphatidic acid (PA or 1,2-diacyl-sn-glycerol 3-phosphate) by esterifying an acyl-group to the sn-2 position of the glycerol backbone. PA is then transferred to the inner mitochondrial membrane to continue cardiolipin synthesis. Fourth, magnesium-dependent phosphatidate cytidylyltransferase catalyzes the conversion of PA into CDP-diacylglycerol. Fifth, CDP-diacylglycerol--glycerol-3-phosphate 3-phosphatidyltransferase synthesizes phosphatidylglycerophosphate (PGP). Sixth, phosphatidylglycerophosphatase and protein-tyrosine phosphatase dephosphorylates PGP to form phosphatidylglycerol (PG). Last, cardiolipin synthase catalyzes the synthesis of cardiolipin by transferring a phosphatidyl group from a second CDP-diacylglycerol to PG. It requires a divalent metal cation cofactor.

References
PMID 3027100, PMID 3755721, PMID 3015943, PMID 1721057, PMID 16682971, PMID 16141072